metaCyc (sthiele/pyasp): Reactions with no subsystem (part 7 of 16)
Organism: an organism or community that the file does not name
3270 reactions.

1193. 2.1.1.62-RXN (_2.1.1.62-RXN)
   m7G(5')pppAm: C22H29N10O17P3 + S-adenosyl-L-methionine: C15H23N6O5S <-> H+: H + S-adenosyl-L-homocysteine: C14H20N6O5S + m7G(5')pppm6Am: C23H31N10O17P3  (CCO-CYTOSOL)

1194. 2.1.1.64-RXN (_2.1.1.64-RXN)
   3-demethylubiquinol-9: C53H83O4 + S-adenosyl-L-methionine: C15H23N6O5S <-> 2 H+: H + ubiquinol-9: C54H84O4 + S-adenosyl-L-homocysteine: C14H20N6O5S  (CCO-CYTOSOL)

1195. 2.1.1.66-RXN (_2.1.1.66-RXN)
   rRNA: + S-adenosyl-L-methionine: C15H23N6O5S <-> S-adenosyl-L-homocysteine: C14H20N6O5S + 2'-O-methyladenosine-containing rRNA:  (CCO-CYTOSOL)

1196. 2.1.1.69-RXN (_2.1.1.69-RXN)
   bergaptol: C11H6O4 + S-adenosyl-L-methionine: C15H23N6O5S <-> H+: H + bergapten: C12H8O4 + S-adenosyl-L-homocysteine: C14H20N6O5S  (CCO-CYTOSOL)

1197. 2.1.1.71-RXN (_2.1.1.71-RXN)
   a phosphatidyl-N-methylethanolamine: C8H14NO8R2P + S-adenosyl-L-methionine: C15H23N6O5S <-> a phosphatidyl-N-dimethylethanolamine: C9H16NO8R2P + H+: H + S-adenosyl-L-homocysteine: C14H20N6O5S  (CCO-CYTOSOL)

1198. 2.1.1.72-RXN (_2.1.1.72-RXN)
   a DNA adenine: + S-adenosyl-L-methionine: C15H23N6O5S <-> S-adenosyl-L-homocysteine: C14H20N6O5S + a DNA 6-methylaminopurine:  (CCO-CYTOSOL)

1199. 2.1.1.73-RXN (_2.1.1.73-RXN)
   a DNA cytosine: + S-adenosyl-L-methionine: C15H23N6O5S <-> a DNA 5-methylcytosine: + S-adenosyl-L-homocysteine: C14H20N6O5S  (CCO-CYTOSOL)

1200. 2.1.1.77-RXN (_2.1.1.77-RXN)
   S-adenosyl-L-methionine: C15H23N6O5S + a protein L-beta-isoaspartate: C4H5NO3Protein2 <-> S-adenosyl-L-homocysteine: C14H20N6O5S + a protein L-beta-isoaspartate alpha-methyl ester: C5H7NO3Protein2  (CCO-CYTOSOL)

1201. 2.1.1.79-RXN (_2.1.1.79-RXN)
   a phospholipid olefinic fatty acid: C14H22O8R3P + S-adenosyl-L-methionine: C15H23N6O5S <-> S-adenosyl-L-homocysteine: C14H20N6O5S + a phospholipid cyclopropane fatty acid: C15H24O8R3P  (CCO-CYTOSOL)

1202. 2.1.1.82-RXN (_2.1.1.82-RXN)
   3-O-methylquercetin: C16H11O7 + S-adenosyl-L-methionine: C15H23N6O5S <-> S-adenosyl-L-homocysteine: C14H20N6O5S + 3,7-di-O-methylquercetin: C17H14O7  (CCO-CYTOSOL)

1203. 2.1.1.83-RXN (_2.1.1.83-RXN)
   3,7-di-O-methylquercetin: C17H14O7 + S-adenosyl-L-methionine: C15H23N6O5S <-> H+: H + 3,7,4'-tri-O-methylquercetin: C18H16O7 + S-adenosyl-L-homocysteine: C14H20N6O5S  (CCO-CYTOSOL)

1204. 2.1.1.84-RXN (_2.1.1.84-RXN)
   3,7-di-methylquercetagetin: C17H14O8 + S-adenosyl-L-methionine: C15H23N6O5S <-> H+: H + S-adenosyl-L-homocysteine: C14H20N6O5S + 3',4',5-trihydroxy-3,6,7-trimethoxyflavone: C18H16O8  (CCO-CYTOSOL)

1205. 2.1.1.85-RXN (_2.1.1.85-RXN)
   S-adenosyl-L-methionine: C15H23N6O5S + a protein L-histidine: C6H7N3OProtein2 <-> S-adenosyl-L-homocysteine: C14H20N6O5S + a protein Ntau-methyl-histidine: C7H10N3OProtein2  (CCO-CYTOSOL)

1206. 2.1.1.88-RXN (_2.1.1.88-RXN)
   3,3',4',5,7,8-hexahydroxyflavone: C15H9O8 + S-adenosyl-L-methionine: C15H23N6O5S <-> H+: H + S-adenosyl-L-homocysteine: C14H20N6O5S + 3,3',4',5,7-pentahydroxy-8-methoxyflavone: C16H11O8  (CCO-CYTOSOL)

1207. 2.1.1.89-RXN (_2.1.1.89-RXN)
   S-tetrahydrocolumbamine: C20H23NO4 + S-adenosyl-L-methionine: C15H23N6O5S <-> H+: H + S-adenosyl-L-homocysteine: C14H20N6O5S + tetrahydropalmatine: C21H25NO4  (CCO-CYTOSOL)

1208. 2.1.1.94-RXN (_2.1.1.94-RXN)
   S-adenosyl-L-methionine: C15H23N6O5S + 16-hydroxytabersonine: C21H25N2O3 <-> H+: H + S-adenosyl-L-homocysteine: C14H20N6O5S + 16-methoxytabersonine: C22H27N2O3  (CCO-CYTOSOL)

1209. 2.1.1.97-RXN (_2.1.1.97-RXN)
   3-hydroxyanthranilate: C7H6NO3 + S-adenosyl-L-methionine: C15H23N6O5S <-> H+: H + S-adenosyl-L-homocysteine: C14H20N6O5S + 3-hydroxy-4-methylanthranilate: C8H8NO3  (CCO-CYTOSOL)

1210. 2.1.1.99-RXN (_2.1.1.99-RXN)
   S-adenosyl-L-methionine: C15H23N6O5S + 3-hydroxy-16-methoxy-2,3-dihydrotabersonine: C22H29N2O4 <-> H+: H + S-adenosyl-L-homocysteine: C14H20N6O5S + desacetoxyvindoline: C23H31N2O4  (CCO-CYTOSOL)

1211. 6-HYDROXYMELLEIN-O-METHYLTRANSFERASE-RXN (_6-HYDROXYMELLEIN-O-METHYLTRANSFERASE-RXN)
   6-hydroxymellein: C10H10O4 + S-adenosyl-L-methionine: C15H23N6O5S <-> H+: H + S-adenosyl-L-homocysteine: C14H20N6O5S + 6-methoxymellein: C11H12O4  (CCO-CYTOSOL)

1212. AMINE-N-METHYLTRANSFERASE-RXN
   an amine: + S-adenosyl-L-methionine: C15H23N6O5S <-> S-adenosyl-L-homocysteine: C14H20N6O5S + a methylated amine: CH4NR  (CCO-CYTOSOL)

1213. COMT I (CATECHOL-O-METHYLTRANSFERASE-RXN)
   catechol: C6H6O2 + S-adenosyl-L-methionine: C15H23N6O5S <-> H+: H + S-adenosyl-L-homocysteine: C14H20N6O5S + guaiacol: C7H8O2  (CCO-CYTOSOL)

1214. CHER-RXN
   a protein L-glutamate: C5H7NO3Protein2 + S-adenosyl-L-methionine: C15H23N6O5S <-> S-adenosyl-L-homocysteine: C14H20N6O5S + a protein-L-glutamate--O5-methyl-ester:  (CCO-CYTOSOL)

1215. DNA (cytosine-5-)-methyltransferase (DNA-CYTOSINE-5--METHYLTRANSFERASE-RXN)
   a deoxyribonucleic acid: + S-adenosyl-L-methionine: C15H23N6O5S <-> S-adenosyl-L-homocysteine: C14H20N6O5S + DNA containing 5-methylcytosine:  (CCO-CYTOSOL)

1216. S-adenosyl-L-methionine:fatty-acid O-methyltransferase (FATTY-ACID-O-METHYLTRANSFERASE-RXN)
   a fatty acid: C4H6O2R + S-adenosyl-L-methionine: C15H23N6O5S <-> S-adenosyl-L-homocysteine: C14H20N6O5S + a fatty acid methyl ester: C3H5O2R  (CCO-CYTOSOL)

1217. S-adenosyl-L-methionine:glucuronoxylan-D-glucuronate 4-O-methyltransferase (GLUCURONOXYLAN-4-O-METHYLTRANSFERASE-RXN)
   a glucuronoxylan D-glucuronate: C21H32O18R2 + S-adenosyl-L-methionine: C15H23N6O5S <-> a glucuronoxylan 4-o-methyl-D-glucuronate: C22H34O18R2 + S-adenosyl-L-homocysteine: C14H20N6O5S  (CCO-CYTOSOL)

1218. S-Adenosyl-L-methionine:histone-L-lysine N6-methyltransferase (HISTONE-LYSINE-N-METHYLTRANSFERASE-RXN)
   histone-L-lysine: C6H14N2O2a histone + S-adenosyl-L-methionine: C15H23N6O5S <-> H+: H + S-adenosyl-L-homocysteine: C14H20N6O5S + histone N6-methyl-L-lysine: C7H16N2O2a histone  (CCO-CYTOSOL)

1219. S-Adenosyl-L-methionine:2-iodophenol O-methyltransferase (IODOPHENOL-O-METHYLTRANSFERASE-RXN)
   2-iodophenol: C6H5OI + S-adenosyl-L-methionine: C15H23N6O5S <-> H+: H + S-adenosyl-L-homocysteine: C14H20N6O5S + 2-iodophenol methyl ether: C7H7OI  (CCO-CYTOSOL)

1220. S-adenosyl-L-methionine:2-methylpropanal-oxime O-methyltransferase (ISOBUTYRALDOXIME-O-METHYLTRANSFERASE-RXN)
   (E)-2-methylpropanal-oxime: C4H9NO + S-adenosyl-L-methionine: C15H23N6O5S <-> H+: H + S-adenosyl-L-homocysteine: C14H20N6O5S + 2-methylpropanal O-methyloxime: C5H11NO  (CCO-CYTOSOL)

1221. 4'-hydroxyisoflavone methyltransferase (ISOFLAVONE-4-O-METHYLTRANSFERASE-RXN)
   an isoflavone: + S-adenosyl-L-methionine: C15H23N6O5S <-> S-adenosyl-L-homocysteine: C14H20N6O5S + a 4'-O-methylisoflavone: C16H12O3  (CCO-CYTOSOL)

1222. S-adenosyl-L-methionine:isoorientin 3'-O-methyltransferase (ISOORIENTIN-3-O-METHYLTRANSFERASE-RXN)
   isoorientin: C21H19O11 + S-adenosyl-L-methionine: C15H23N6O5S <-> H+: H + S-adenosyl-L-homocysteine: C14H20N6O5S + isoscoparine: C22H21O11  (CCO-CYTOSOL)

1223. LUTEOLIN-O-METHYLTRANSFERASE-RXN
   luteolin: C15H9O6 + S-adenosyl-L-methionine: C15H23N6O5S <-> H+: H + S-adenosyl-L-homocysteine: C14H20N6O5S + chrysoeriol: C16H11O6  (CCO-CYTOSOL)

1224. S-Adenosyl-L-methionine:phenol O-methyltransferase (PHENOL-O-METHYLTRANSFERASE-RXN)
   phenol: C6H6O + S-adenosyl-L-methionine: C15H23N6O5S <-> H+: H + S-adenosyl-L-homocysteine: C14H20N6O5S + anisole: C7H8O  (CCO-CYTOSOL)

1225. S-Adenosyl-L-methionine:1,4-alpha-D-glucan 6-O-methyltransferase (POLYSACCHARIDE-O-METHYLTRANSFERASE-RXN)
   1,4-alpha-D-glucooligosaccharide: C18H30O15R2 + S-adenosyl-L-methionine: C15H23N6O5S <-> H+: H + S-adenosyl-L-homocysteine: C14H20N6O5S + oligosaccharide containing 6-methyl-D-glucose units: C19H32O15R2  (CCO-CYTOSOL)

1226. S-Adenosyl-L-methionine:pyridine N-methyltransferase (PYRIDINE-N-METHYLTRANSFERASE-RXN)
   pyridine: C5H5N + S-adenosyl-L-methionine: C15H23N6O5S <-> S-adenosyl-L-homocysteine: C14H20N6O5S + N-Methylpyridinium: C6H8N  (CCO-CYTOSOL)

1227. R481-RXN
   S-adenosyl-L-methionine: C15H23N6O5S + sarcosine: C3H7NO2 <-> H+: H + S-adenosyl-L-homocysteine: C14H20N6O5S + dimethylglycine: C4H9NO2  (CCO-CYTOSOL)

1228. R482-RXN
   S-adenosyl-L-methionine: C15H23N6O5S + dimethylglycine: C4H9NO2 <-> H+: H + S-adenosyl-L-homocysteine: C14H20N6O5S + glycine betaine: C5H11NO2  (CCO-CYTOSOL)

1229. RRNA-GUANINE-N1--METHYLTRANSFERASE-RXN
   S-adenosyl-L-methionine: C15H23N6O5S + rRNA: <-> S-adenosyl-L-homocysteine: C14H20N6O5S + rRNA containing N1-methylguanine:  (CCO-CYTOSOL)

1230. 2-demethylmenaquinone methyltransferase (RXN-10881)
   a demethylmenaquinone: + S-adenosyl-L-methionine: C15H23N6O5S <-> a menaquinone: + S-adenosyl-L-homocysteine: C14H20N6O5S  (CCO-CYTOSOL)

1231. 2-demethylmenaquinone methyltransferase (RXN-11046)
   a demethylmenaquinone: + S-adenosyl-L-methionine: C15H23N6O5S <-> a menaquinone: + S-adenosyl-L-homocysteine: C14H20N6O5S + H+: H  (CCO-CYTOSOL)

1232. 24C methyltransferase (RXN-11201)
   26,27-dehydrozymosterol: C27H42O + S-adenosyl-L-methionine: C15H23N6O5S <-> 24-alkyl sterol 1: C28H44O + S-adenosyl-L-homocysteine: C14H20N6O5S  (CCO-CYTOSOL)

1233. S-adenosyl-L-methionine:2-(3-carboxy-3-aminopropyl)-L-histidine methyltransferase (RXN-11370)
   2-(3-carboxy-3-aminopropyl)-L-histidine in eEF-2: C10H14N4O3eEF-22 + S-adenosyl-L-methionine: C15H23N6O5S <-> H+: H + S-adenosyl-L-homocysteine: C14H20N6O5S + 2-[3-carboxy-3-(methylammonio)propyl]-L-histidine in eEF-2: C11H16N4O3eEF-22  (CCO-CYTOSOL)

1234. diphthamide synthase (RXN-11373)
   2-[3-carboxy-3-(dimethylammonio)propyl]-L-histidine in eEF-2: C12H18N4O3eEF-22 + S-adenosyl-L-methionine: C15H23N6O5S <-> diphthine in eEF-2: C13H20N4O3eEF-22 + S-adenosyl-L-homocysteine: C14H20N6O5S + H+: H  (CCO-CYTOSOL)

1235. RXN-11374
   2-[3-carboxy-3-(methylammonio)propyl]-L-histidine in eEF-2: C11H16N4O3eEF-22 + S-adenosyl-L-methionine: C15H23N6O5S <-> 2-[3-carboxy-3-(dimethylammonio)propyl]-L-histidine in eEF-2: C12H18N4O3eEF-22 + S-adenosyl-L-homocysteine: C14H20N6O5S + H+: H  (CCO-CYTOSOL)

1236. 23S rRNA (guanine745-N1)-methyltransferase (RXN-11573)
   guanine745 in 23S rRNA: + S-adenosyl-L-methionine: C15H23N6O5S <-> N1-methylguanine745 in 23S rRNA: + S-adenosyl-L-homocysteine: C14H20N6O5S  (CCO-CYTOSOL)

1237. 23S rRNA (guanine2445-N2)-methyltransferase (RXN-11574)
   S-adenosyl-L-methionine: C15H23N6O5S + guanine2445 in 23S rRNA: <-> S-adenosyl-L-homocysteine: C14H20N6O5S + N2-methylguanine2445 in 23S rRNA:  (CCO-CYTOSOL)

1238. 16S rRNA (guanine1207-N2)-methyltransferase (RXN-11576)
   S-adenosyl-L-methionine: C15H23N6O5S + guanine1207 in 16S rRNA: <-> S-adenosyl-L-homocysteine: C14H20N6O5S + N2-methylguanine1207 in 16S rRNA:  (CCO-CYTOSOL)

1239. 16S rRNA (guanine527-N7)-methyltransferase (RXN-11578)
   S-adenosyl-L-methionine: C15H23N6O5S + guanine527 in 16S rRNA: <-> S-adenosyl-L-homocysteine: C14H20N6O5S + N7-methylguanine527 in 16S rRNA:  (CCO-CYTOSOL)

1240. 21S rRNA (uridine2791-2'-O)-methyltransferase (RXN-11580)
   S-adenosyl-L-methionine: C15H23N6O5S + uridine2791 in 21S rRNA: <-> S-adenosyl-L-homocysteine: C14H20N6O5S + 2'-O-methyluridine2791 in 21S rRNA:  (CCO-CYTOSOL)

1241. 3',5'-O-dimethyltricetin 4'-O-methyltransferase (RXN-11584)
   S-adenosyl-L-methionine: C15H23N6O5S + 3',5'-O-dimethyltricetin: C17H13O7 <-> H+: H + S-adenosyl-L-homocysteine: C14H20N6O5S + 3',4',5'-O-trimethyltricetin: C18H15O7  (CCO-CYTOSOL)

1242. FOMT (RXN-11585)
   3 S-adenosyl-L-methionine: C15H23N6O5S + tricetin: C15H9O7 <-> 3 H+: H + 3 S-adenosyl-L-homocysteine: C14H20N6O5S + 3',4',5'-O-trimethyltricetin: C18H15O7  (CCO-CYTOSOL)

1243. 23S rRNA (adenine2503-C2)-methyltransferase (RXN-11586)
   S-adenosyl-L-methionine: C15H23N6O5S + adenine2503 in 23S rRNA: <-> S-adenosyl-L-homocysteine: C14H20N6O5S + 2-methyladenine2503 in 23S rRNA:  (CCO-CYTOSOL)

1244. 23S rRNA (guanosine2251-2'-O)-methyltransferase (RXN-11588)
   guanosine2251 in 23S rRNA: + S-adenosyl-L-methionine: C15H23N6O5S <-> 2-O-methylguanosine2251 in 23S rRNA: + S-adenosyl-L-homocysteine: C14H20N6O5S  (CCO-CYTOSOL)

1245. 23S rRNA (cytidine2498-2'-O)-methyltransferase (RXN-11589)
   cytidine2498 in 23S rRNA: + S-adenosyl-L-methionine: C15H23N6O5S <-> 2-O-methylcytidine2498 in 23S rRNA: + S-adenosyl-L-homocysteine: C14H20N6O5S  (CCO-CYTOSOL)

1246. RXN-11590
   tricetin: C15H9O7 + 2 S-adenosyl-L-methionine: C15H23N6O5S <-> 2 H+: H + 3',5'-O-dimethyltricetin: C17H13O7 + 2 S-adenosyl-L-homocysteine: C14H20N6O5S  (CCO-CYTOSOL)

1247. 16S rRNA (cytosine967-C5)-methyltransferase (RXN-11591)
   cytosine967 in 16S rRNA: + S-adenosyl-L-methionine: C15H23N6O5S <-> 5-methylcytosine967 in 16S rRNA: + S-adenosyl-L-homocysteine: C14H20N6O5S  (CCO-CYTOSOL)

1248. 23S rRNA (pseudouridine1915-N3)-methyltransferase (RXN-11592)
   S-adenosyl-L-methionine: C15H23N6O5S + pseudouridine1915 in 23S rRNA: <-> S-adenosyl-L-homocysteine: C14H20N6O5S + N3-methylpseudouridine1915 in 23S rRNA:  (CCO-CYTOSOL)

1249. 16S rRNA (cytosine1407-C5)-methyltransferase (RXN-11593)
   S-adenosyl-L-methionine: C15H23N6O5S + cytosine1407 in 16S rRNA: <-> S-adenosyl-L-homocysteine: C14H20N6O5S + 5-methylcytosine1407 in 16S rRNA:  (CCO-CYTOSOL)

1250. 16S rRNA (guanine1405-N7)-methyltransferase (RXN-11594)
   S-adenosyl-L-methionine: C15H23N6O5S + guanine1405 in 16S rRNA: <-> 7-methylguanine1405 in 16S rRNA: + S-adenosyl-L-homocysteine: C14H20N6O5S  (CCO-CYTOSOL)

1251. 16S rRNA (adenine1408-N1)-methyltransferase (RXN-11595)
   adenine1408 in 16S rRNA: + S-adenosyl-L-methionine: C15H23N6O5S <-> N1-methyladenine1408 in 16S rRNA: + S-adenosyl-L-homocysteine: C14H20N6O5S  (CCO-CYTOSOL)

1252. 23S rRNA (adenine1618-N6)-methyltransferase (RXN-11596)
   adenine1618 in 23S rRNA: + S-adenosyl-L-methionine: C15H23N6O5S <-> N6-methyladenine1618 in 23S rRNA: + S-adenosyl-L-homocysteine: C14H20N6O5S  (CCO-CYTOSOL)

1253. 23S rRNA (adenine2085-N6)-dimethyltransferase (RXN-11597)
   S-adenosyl-L-methionine: C15H23N6O5S + adenine2085 in 23S rRNA: <-> S-adenosyl-L-homocysteine: C14H20N6O5S + N6-dimethyladenine2085 in 23S rRNA:  (CCO-CYTOSOL)

1254. 16S rRNA (uracil1498-N3)-methyltransferase (RXN-11598)
   S-adenosyl-L-methionine: C15H23N6O5S + uracil1498 in 16S rRNA: <-> S-adenosyl-L-homocysteine: C14H20N6O5S + N3-methyluracil1498 in 16S rRNA:  (CCO-CYTOSOL)

1255. 23S rRNA (guanine748-N1)-methyltransferase (RXN-11599)
   S-adenosyl-L-methionine: C15H23N6O5S + guanine748 in 23S rRNA: <-> S-adenosyl-L-homocysteine: C14H20N6O5S + N1-methylguanine748 in 23S rRNA:  (CCO-CYTOSOL)

1256. 23S rRNA (uracil747-C5)-methyltransferase (RXN-11600)
   uracil747 in 23S rRNA: + S-adenosyl-L-methionine: C15H23N6O5S <-> 5-methyluracil747 in 23S rRNA: + S-adenosyl-L-homocysteine: C14H20N6O5S  (CCO-CYTOSOL)

1257. 23S rRNA (uracil1939-C5)-methyltransferase (RXN-11601)
   uracil1939 in 23S rRNA: + S-adenosyl-L-methionine: C15H23N6O5S <-> 5-methyluracil1939 in 23S rRNA: + S-adenosyl-L-homocysteine: C14H20N6O5S  (CCO-CYTOSOL)

1258. 23S rRNA (cytosine1962-C5)-methyltransferase (RXN-11602)
   cytosine1962 in 23S rRNA: + S-adenosyl-L-methionine: C15H23N6O5S <-> 5-methylcytosine1962 in 23S rRNA: + S-adenosyl-L-homocysteine: C14H20N6O5S  (CCO-CYTOSOL)

1259. RXN-11606
   S-adenosyl-L-methionine: C15H23N6O5S + 3'-O-methyltricetin: C16H11O7 <-> H+: H + S-adenosyl-L-homocysteine: C14H20N6O5S + 3',5'-O-dimethyltricetin: C17H13O7  (CCO-CYTOSOL)

1260. 16S rRNA (adenine1518-N6/adenine1519-N6)-dimethyltransferase (RXN-11633)
   adenine1518/adenine1519 in 16S rRNA: + 4 S-adenosyl-L-methionine: C15H23N6O5S <-> N6-dimethyladenine1518/N6-dimethyladenine1519in 16S rRNA: + 4 S-adenosyl-L-homocysteine: C14H20N6O5S  (CCO-CYTOSOL)

1261. 18S rRNA (adenine1779-N6/adenine1780-N6)-dimethyltransferase (RXN-11634)
   adenine1779/adenine1780 in 18S rRNA: + 4 S-adenosyl-L-methionine: C15H23N6O5S <-> N6-dimethyladenine1779/N6-dimethyladenine1780in 18S rRNA: + 4 S-adenosyl-L-homocysteine: C14H20N6O5S  (CCO-CYTOSOL)

1262. 23S rRNA (guanine1835-N2)-methyltransferase (RXN-11635)
   S-adenosyl-L-methionine: C15H23N6O5S + guanine1835 in 23S rRNA: <-> S-adenosyl-L-homocysteine: C14H20N6O5S + N2-methylguanine1835 in 23S rRNA:  (CCO-CYTOSOL)

1263. RXN-11636
   2 S-adenosyl-L-methionine: C15H23N6O5S + adenine2503 in 23S rRNA: <-> 2 S-adenosyl-L-homocysteine: C14H20N6O5S + 2,8-dimethyladenine2503 in 23S rRNA:  (CCO-CYTOSOL)

1264. 16S rRNA (cytidine1402-2'-O)-methyltransferase (RXN-11637)
   S-adenosyl-L-methionine: C15H23N6O5S + cytosine1402 in 16S rRNA: <-> S-adenosyl-L-homocysteine: C14H20N6O5S + 2'-O-methylcytosine1402 in 16S rRNA:  (CCO-CYTOSOL)

1265. 16S rRNA (cytosine1402-N4)-methyltransferase (RXN-11638)
   S-adenosyl-L-methionine: C15H23N6O5S + cytosine1402 in 16S rRNA: <-> S-adenosyl-L-homocysteine: C14H20N6O5S + N4-methylcytosine1402 in 16S rRNA:  (CCO-CYTOSOL)

1266. S-adenosyl-L-methionine:hydroxyisoflavone 7-O-methyltransferase (RXN-6241)
   S-adenosyl-L-methionine: C15H23N6O5S + a 7-hydroxyisoflavone: <-> S-adenosyl-L-homocysteine: C14H20N6O5S + a 7-methoxyisoflavone:  (CCO-CYTOSOL)

1267. RXN-7042
   S-adenosyl-L-methionine: C15H23N6O5S + sarcosine: C3H7NO2 <-> H+: H + S-adenosyl-L-homocysteine: C14H20N6O5S + dimethylglycine: C4H9NO2  (CCO-CYTOSOL)

1268. S-Adenosyl-L-methionine:11-O-demethyl-17-O-deacetylvindoline (RXN-7848)
   S-adenosyl-L-methionine: C15H23N6O5S + 11-O-demethyl-17-O-deacetylvindoline: C22H29N2O5 <-> H+: H + S-adenosyl-L-homocysteine: C14H20N6O5S + 17-O-deacetylvindoline: C23H31N2O5  (CCO-CYTOSOL)

1269. RXN-8448
   S-adenosyl-L-methionine: C15H23N6O5S + a 5-hydroxyfurocoumarin: <-> S-adenosyl-L-homocysteine: C14H20N6O5S + a 5- methoxyfurocoumarin:  (CCO-CYTOSOL)

1270. S-adenosyl-L-methionine:cobalt-factor-II C20-methyltransferase (RXN-8760)
   S-adenosyl-L-methionine: C15H23N6O5S + cobalt-precorrin-2: C42H39N4O16Co <-> H+: H + S-adenosyl-L-homocysteine: C14H20N6O5S + cobalt-precorrin-3: C43H41N4O16Co  (CCO-CYTOSOL)

1271. RXN-9373
   7-deoxyloganate: C16H23O9 + S-adenosyl-L-methionine: C15H23N6O5S <-> 7-deoxyloganin: C17H26O9 + S-adenosyl-L-homocysteine: C14H20N6O5S  (CCO-CYTOSOL)

1272. S-adenosyl-L-methionine:(E)-prop-1-ene-1,2,3-tricarboxylate (RXN0-2441)
   trans-aconitate: C6H3O6 + S-adenosyl-L-methionine: C15H23N6O5S <-> (E)-3-(methoxycarbonyl)pent-2-enedioate: C7H6O6 + S-adenosyl-L-homocysteine: C14H20N6O5S  (CCO-CYTOSOL)

1273. RXN0-5063
   N-6-isopentyl adenosine-37 tRNA: C10H12N5R + 2 S-adenosyl-L-methionine: C15H23N6O5S + a sulfurated sulfur donor: HRS <-> S-adenosyl-L-homocysteine: C14H20N6O5S + 2-methylthio-N-6-isopentyl adenosine-37 tRNA: C11H14N5RS + L-methionine: C5H11NO2S + 5'-deoxyadenosine: C10H13N5O3 + an unsulfurated sulfur acceptor: R  (CCO-CYTOSOL)

1274. RXN0-5143
   S-adenosyl-L-methionine: C15H23N6O5S <-> a tRNA containing 2'-O-methylcytosine or 2'-O-methyluridine: + S-adenosyl-L-homocysteine: C14H20N6O5S  (CCO-CYTOSOL)

1275. RXN0-5311
   rRNA: + S-adenosyl-L-methionine: C15H23N6O5S <-> rRNA containing 2-methyladenine: + S-adenosyl-L-homocysteine: C14H20N6O5S  (CCO-CYTOSOL)

1276. RXN0-5437
   rRNA: + S-adenosyl-L-methionine: C15H23N6O5S <-> rRNA containing N6,N6-dimethyladenine: + S-adenosyl-L-homocysteine: C14H20N6O5S  (CCO-CYTOSOL)

1277. 16S rRNA (guanine966-N2)-methyltransferase (RXN0-6515)
   S-adenosyl-L-methionine: C15H23N6O5S + guanine966 in 16S rRNA: <-> S-adenosyl-L-homocysteine: C14H20N6O5S + N2-methylguanine966 in 16S rRNA:  (CCO-CYTOSOL)

1278. RXN66-82
   (S)-nicotine: C10H15N2 + S-adenosyl-L-methionine: C15H23N6O5S <-> nicotine isomethonium ion: C11H18N2 + S-adenosyl-L-homocysteine: C14H20N6O5S  (CCO-CYTOSOL)

1279. S-Adenosyl-L-methionine:dimethyl-sulfide S-methyltransferase (THIOETHER-S-METHYLTRANSFERASE-RXN)
   dimethylsulfide: C2H6S + S-adenosyl-L-methionine: C15H23N6O5S <-> S-adenosyl-L-homocysteine: C14H20N6O5S + trimethyl sulfonium: C3H9S  (CCO-CYTOSOL)

1280. 6-thiopurine transmethylase (THIOPURINE-S-METHYLTRANSFERASE-RXN)
   a thiopurine: + S-adenosyl-L-methionine: C15H23N6O5S <-> S-adenosyl-L-homocysteine: C14H20N6O5S + a thiopurine S-methylether:  (CCO-CYTOSOL)

1281. TRNA-ADENINE-N1--METHYLTRANSFERASE-RXN
   a tRNA: + S-adenosyl-L-methionine: C15H23N6O5S <-> S-adenosyl-L-homocysteine: C14H20N6O5S + tRNA containing N1-methyladenine:  (CCO-CYTOSOL)

1282. S-adenosyl-L-methionine:tRNA (adenine-6-N-)-methyltransferase (TRNA-ADENINE-N6--METHYLTRANSFERASE-RXN)
   a tRNA: + S-adenosyl-L-methionine: C15H23N6O5S <-> S-adenosyl-L-homocysteine: C14H20N6O5S + tRNA containing N6-methyladenine:  (CCO-CYTOSOL)

1283. TRNA-CYTOSINE-5--METHYLTRANSFERASE-RXN
   a tRNA: + S-adenosyl-L-methionine: C15H23N6O5S <-> S-adenosyl-L-homocysteine: C14H20N6O5S + tRNA containing 5-methylcytosine:  (CCO-CYTOSOL)

1284. TRNA-GUANINE-N1--METHYLTRANSFERASE-RXN
   a tRNA: + S-adenosyl-L-methionine: C15H23N6O5S <-> S-adenosyl-L-homocysteine: C14H20N6O5S + tRNA containing N1-methylguanine:  (CCO-CYTOSOL)

1285. TRNA-GUANINE-N2--METHYLTRANSFERASE-RXN
   a tRNA: + S-adenosyl-L-methionine: C15H23N6O5S <-> S-adenosyl-L-homocysteine: C14H20N6O5S + tRNA containing N2-methylguanine:  (CCO-CYTOSOL)

1286. 7-methylguanine transfer ribonucleate methylase (TRNA-GUANINE-N7--METHYLTRANSFERASE-RXN)
   S-adenosyl-L-methionine: C15H23N6O5S <-> S-adenosyl-L-homocysteine: C14H20N6O5S + a tRNA containing N7-methylguanine:  (CCO-CYTOSOL)

1287. 5-methyluridine54 tRNA methyltransferase (TRNA-URACIL-5--METHYLTRANSFERASE-RXN)
   S-adenosyl-L-methionine: C15H23N6O5S + tRNA containing uridine at position 54 <-> S-adenosyl-L-homocysteine: C14H20N6O5S + tRNA containing ribothymidine at position 54  (CCO-CYTOSOL)

1288. S-Adenosyl-L-methionine:L-tryptophan 2-C-methyltransferase (TRYPTOPHAN-2-C-METHYLTRANSFERASE-RXN)
   L-tryptophan: C11H12N2O2 + S-adenosyl-L-methionine: C15H23N6O5S <-> H+: H + S-adenosyl-L-homocysteine: C14H20N6O5S + L-2-Methyltryptophan: C12H14N2O2  (CCO-CYTOSOL)

1289. S-Adenosyl-L-homocysteine aminohydrolase (S-ADENOSYLHOMOCYSTEINE-DEAMINASE-RXN)
   S-adenosyl-L-homocysteine: C14H20N6O5S + H2O: H2O <-> H+: H + ammonia: H3N + S-Inosyl-L-homocysteine: C14H18N5O6S  (CCO-CYTOSOL)

1290. 3.5.1.77-RXN (_3.5.1.77-RXN)
   an N-carbamoyl D-amino acid: C3H5N2O3R + H2O: H2O <-> a D-amino acid: C2H4NO2R + ammonia: H3N + CO2: CO2  (CCO-CYTOSOL)

1291. 3.5.1.86-RXN (_3.5.1.86-RXN)
   H2O: H2O + R-mandelamide: C8H9NO2 <-> H+: H + ammonia: H3N + (R)-mandelate: C8H7O3  (CCO-CYTOSOL)

1292. 3.5.1.87-RXN (_3.5.1.87-RXN)
   an N-carbamoyl-L-2-amino acid: C3H5N2O3R + H2O: H2O <-> an L-2-amino-acid: C2H4NO2R + ammonia: H3N + CO2: CO2  (CCO-CYTOSOL)

1293. 4-METHYLENEGLUTAMINASE-RXN (_4-METHYLENEGLUTAMINASE-RXN)
   H2O: H2O + 4-methylene-L-glutamine: C6H10N2O3 <-> 4 H+: H + ammonia: H3N + 4-methylene-L-glutamate: C6H5NO4  (CCO-CYTOSOL)

1294. 5-AMINOPENTANAMIDASE-RXN (_5-AMINOPENTANAMIDASE-RXN)
   H2O: H2O + 5-aminopentanamide: C5H13N2O <-> H+: H + 5-aminopentanoate: C5H11NO2 + ammonia: H3N  (CCO-CYTOSOL)

1295. Acylamide amidohydrolase AmiE (AMIDASE-RXN)
   H2O: H2O + a monocarboxylic-acid-amide: CH2NOR <-> ammonia: H3N + a monocarboxylate: CO2R  (CCO-CYTOSOL)

1296. Biotin-amide amidohydrolase (BIOTINIDASE-RXN)
   H2O: H2O + biotin amide: C10H17N3O2S <-> H+: H + ammonia: H3N + biotin: C10H15N2O3S  (CCO-CYTOSOL)

1297. L-Carnitinamide amidohydrolase (CARNITINAMIDASE-RXN)
   H2O: H2O + L-Carnitinamide: C7H17N2O2 <-> H+: H + L-carnitine: C7H15NO3 + ammonia: H3N  (CCO-CYTOSOL)

1298. destabilase (CHEBDEAMID-RXN)
   H2O: H2O + a protein-L-glutamine: C5H8N2O2Protein2 <-> ammonia: H3N + a protein L-glutamate: C5H7NO3Protein2  (CCO-CYTOSOL)

1299. alpha-keto acid-omega-amidase (OMEGA-AMIDASE-RXN)
   a monoamide of a dicarboxylate: + H2O: H2O <-> ammonia: H3N + a dicarboxylate:  (CCO-CYTOSOL)

1300. Pentanamide amidohydrolase (PENTANAMIDASE-RXN)
   H2O: H2O + pentanamide: C5H11NO <-> H+: H + ammonia: H3N + valerate: C5H9O2  (CCO-CYTOSOL)

1301. peptideglutaminase (PEPTIDYL-GLUTAMINASE-RXN)
   H2O: H2O + a protein-L-glutamine: C5H8N2O2Protein2 <-> ammonia: H3N + an alpha-N-peptidyl-L-glutamate: C6H8NO5a peptide  (CCO-CYTOSOL)

1302. PYRAZIN-RXN
   pyrazinamide: C5H5N3O + H2O: H2O <-> H+: H + ammonia: H3N + pyrazinoate: C5H3N2O2  (CCO-CYTOSOL)

1303. R314-RXN
   nicotinamide: C6H6N2O + H2O: H2O <-> H+: H + ammonia: H3N + nicotinate: C6H4NO2  (CCO-CYTOSOL)

1304. FAAH (RXN-10756)
   oleamide: C18H35NO + H2O: H2O <-> H+: H + oleate: C18H33O2 + ammonia: H3N  (CCO-CYTOSOL)

1305. (S)-piperidine-2-carboxamide amidohydrolase (RXN-10757)
   (R,S)-piperidine-2-carboxamide: C6H12N2O + H2O: H2O <-> L-pipecolate: C6H11NO2 + ammonia: H3N  (CCO-CYTOSOL)

1306. (S)-piperidine-2-carboxamide amidohydrolase (RXN-10758)
   L-proline amide: C5H11N2O + H2O: H2O <-> H+: H + L-proline: C5H9NO2 + ammonia: H3N  (CCO-CYTOSOL)

1307. (R)-piperazine-2-carboxamide amidohydrolase (RXN-10759)
   (R,S)-piperazine-2-carboxamide: C5H11N3O + H2O: H2O <-> (R)-piperazine-2-carboxylate: C5H10N2O2 + ammonia: H3N  (CCO-CYTOSOL)

1308. (R)-amidase (RXN-10760)
   beta-alanine amide: C3H9N2O + H2O: H2O <-> H+: H + beta-alanine: C3H7NO2 + ammonia: H3N  (CCO-CYTOSOL)

1309. L-Tryptophanamide amidohydrolase (TRYPTOPHANAMIDASE-RXN)
   H2O: H2O + L-Tryptophanamide: C11H14N3O <-> H+: H + ammonia: H3N + L-tryptophan: C11H12N2O2  (CCO-CYTOSOL)

1310. Urethane amidohydrolase (decarboxylating) (URETHANASE-RXN)
   H2O: H2O + urethan: C3H7NO2 <-> ammonia: H3N + CO2: CO2 + ethanol: C2H6O  (CCO-CYTOSOL)

1311. 3.5.2.18-RXN (_3.5.2.18-RXN)
   6-oxo-1,4,5,6-tetrahydronicotinate: C6H6NO3 + 2 H2O: H2O <-> H+: H + (S)-2-formylglutarate: C6H6O5 + ammonia: H3N  (CCO-CYTOSOL)

1312. 3.5.3.21-RXN (_3.5.3.21-RXN)
   methylenediurea: C3H8N4O2 + 2 H2O: H2O <-> N-hydroxymethylurea: C2H6N2O2 + 2 ammonia: H3N + CO2: CO2  (CCO-CYTOSOL)

1313. 3.5.4.22-RXN (_3.5.4.22-RXN)
   H2O: H2O + 1-pyrroline-4-hydroxy-2-carboxylate: C5H6NO3 <-> ammonia: H3N + 2,5-dioxopentanoate: C5H5O4  (CCO-CYTOSOL)

1314. 3.5.4.30-RXN (_3.5.4.30-RXN)
   dCTP: C9H12N3O13P3 + 2 H2O: H2O <-> H+: H + dUMP: C9H11N2O8P + diphosphate: HO7P2 + ammonia: H3N  (CCO-CYTOSOL)

1315. ADP aminohydrolase (ADP-DEAMINASE-RXN)
   H2O: H2O + ADP: C10H12N5O10P2 <-> ammonia: H3N + IDP: C10H11N4O11P2  (CCO-CYTOSOL)

1316. ATP aminohydrolase (ATP-DEAMINASE-RXN)
   H2O: H2O + ATP: C10H13N5O13P3 <-> H+: H + ammonia: H3N + ITP: C10H11N4O14P3  (CCO-CYTOSOL)

1317. 2-Amino-4-hydroxypteridine aminohydrolase (PTERIN-DEAMINASE-RXN)
   H2O: H2O + 2-amino-4-hydroxypteridine: C6H5N5O <-> H+: H + ammonia: H3N + 2,4-dihydroxypteridine: C6H3N4O2  (CCO-CYTOSOL)

1318. 1-(4-Amino-2-methylpyrimid-5-ylmethyl)-3-(beta-hydroxyethyl)-2- (PYRITHIAMIN-DEAMINASE-RXN)
   H2O: H2O + 1-(4-amino-2-methylpyrimid-5-ylmethyl)-3-(beta-hydroxyethyl)-2-methylpyridinium bromide: C14H19N4OBr <-> ammonia: H3N + 1-(4-hydroxy-2-methylpyrimid-5-ylmethyl)-3-(beta-hydroxyethyl)-2-methylpyridinium bromide: C14H18N3O2Br  (CCO-CYTOSOL)

1319. RXN0-1081
   adenosine34-of-tRNA(Arg2) + H2O: H2O <-> ammonia: H3N + inosine34-of-tRNA(Arg2)  (CCO-CYTOSOL)

1320. 3.5.5.1-RXN (_3.5.5.1-RXN)
   a nitrile: CNR + 2 H2O: H2O <-> a carboxylate: CO2R + ammonia: H3N  (CCO-CYTOSOL)

1321. 3.5.5.2-RXN (_3.5.5.2-RXN)
   2 H2O: H2O + ricinine: C8H8N2O2 <-> H+: H + ammonia: H3N + 3-carboxy-4-methoxy-N-methyl-2-pyridone: C8H8NO4  (CCO-CYTOSOL)

1322. 3.5.5.4-RXN (_3.5.5.4-RXN)
   2 H2O: H2O + 3-cyano-L-alanine: C4H5N2O2 <-> ammonia: H3N + L-aspartate: C4H6NO4  (CCO-CYTOSOL)

1323. 3.5.5.5-RXN (_3.5.5.5-RXN)
   2 H2O: H2O + 4-chlorophenylacetonitrile: C8H6NCl <-> H+: H + ammonia: H3N + 4-chlorophenylacetate: C8H6O2Cl  (CCO-CYTOSOL)

1324. 3.5.5.6-RXN (_3.5.5.6-RXN)
   2 H2O: H2O + 3,5-dibromo-4-hydroxybenzonitrile: C7H2NOBr2 <-> H+: H + ammonia: H3N + 3,5-dibromo-4-hydroxybenzoate: C7H2O3Br2  (CCO-CYTOSOL)

1325. 3.5.5.7-RXN (_3.5.5.7-RXN)
   a nitrile: CNR + 2 H2O: H2O <-> a carboxylate: CO2R + ammonia: H3N  (CCO-CYTOSOL)

1326. 3.5.99.5-RXN (_3.5.99.5-RXN)
   H2O: H2O + 2-amino-muconate: C6H5NO4 <-> 4-oxalocrotonate: C6H4O5 + ammonia: H3N  (CCO-CYTOSOL)

1327. 4.1.99.4-RXN (_4.1.99.4-RXN)
   H2O: H2O + 1-aminocyclopropane-1-carboxylate: C4H7NO2 <-> H+: H + ammonia: H3N + 2-oxobutanoate: C4H5O3  (CCO-CYTOSOL)

1328. 4.3.1.15-RXN (_4.3.1.15-RXN)
   2,3-diaminopropionate: C3H8N2O2 + H2O: H2O <-> H+: H + 2 ammonia: H3N + pyruvate: C3H3O3  (CCO-CYTOSOL)

1329. 4.3.1.16-RXN (_4.3.1.16-RXN)
   threo-3-hydroxy-L-aspartate: C4H6NO5 <-> H+: H + ammonia: H3N + oxaloacetate: C4H2O5  (CCO-CYTOSOL)

1330. 4.3.1.17-RXN (_4.3.1.17-RXN)
   L-serine: C3H7NO3 <-> H+: H + pyruvate: C3H3O3 + ammonia: H3N  (CCO-CYTOSOL)

1331. 4.3.1.20-RXN (_4.3.1.20-RXN)
   erythro-3-hydroxy-L-aspartate: C4H6NO5 <-> H+: H + ammonia: H3N + oxaloacetate: C4H2O5  (CCO-CYTOSOL)

1332. 4.3.1.21-RXN (_4.3.1.21-RXN)
   glucosaminate: C6H13NO6 <-> H+: H + ammonia: H3N + 2-dehydro-3-deoxy-D-gluconate: C6H9O6  (CCO-CYTOSOL)

1333. 4.3.1.22-RXN (_4.3.1.22-RXN)
   L-dopa: C9H11NO4 + 2 NADH: C21H27N7O14P2 <-> H+: H + 3-(2,3-dihydroxyphenyl)propionate: C9H9O4 + 2 NAD+: C21H26N7O14P2 + ammonia: H3N  (CCO-CYTOSOL)

1334. 4.3.1.23-RXN (_4.3.1.23-RXN)
   L-tyrosine: C9H11NO3 <-> H+: H + 4-coumarate: C9H7O3 + ammonia: H3N  (CCO-CYTOSOL)

1335. 4.3.1.25-RXN (_4.3.1.25-RXN)
   L-phenylalanine: C9H11NO2 <-> H+: H + trans-cinnamate: C9H7O2 + ammonia: H3N  (CCO-CYTOSOL)

1336. 4.3.1.4-RXN (_4.3.1.4-RXN)
   H+: H + 5-formiminotetrahydrofolate: C20H24N8O6 <-> ammonia: H3N + 5,10-methenyltetrahydrofolate: C20H22N7O6  (CCO-CYTOSOL)

1337. O-Carbamoyl-L-serine ammonia-lyase (pyruvate-forming) (CARBAMOYL-SERINE-AMMONIA-LYASE-RXN)
   H2O: H2O + O-carbamoyl-L-serine: C4H8N2O4 <-> H+: H + 2 ammonia: H3N + CO2: CO2 + pyruvate: C3H3O3  (CCO-CYTOSOL)

1338. 2-imino-3-(7-chloroindol-3-yl)propanoate ammonia-lyase (dichlorochromopyrrolate-forming) (RXN-10844)
   2 2-imino-3-(7-chloro-indol-3-yl)propanoate: C11H9N2O2Cl <-> dichlorochromopyrrolate: C22H11N3O4Cl2 + ammonia: H3N + 4 H+: H  (CCO-CYTOSOL)

1339. L-Serine-O-sulfate ammonia-lyase (pyruvate-forming) (SERINE-SULFATE-AMMONIA-LYASE-RXN)
   H2O: H2O + L-serine O-sulfate: C3H6NO6S <-> 2 H+: H + ammonia: H3N + sulfate: O4S + pyruvate: C3H3O3  (CCO-CYTOSOL)

1340. HOMOSERDEAM-RXN
   L-homoserine: C4H9NO3 <-> H+: H + ammonia: H3N + 2-oxobutanoate: C4H5O3  (CCO-CYTOSOL)

1341. S-alkyl-L-cysteinase (S-ALKYLCYSTEINE-LYASE-RXN)
   H2O: H2O + an S-alkyl-L-cysteine: C3H6NO2RS <-> ammonia: H3N + pyruvate: C3H3O3 + an alkyl-thiol: HRS  (CCO-CYTOSOL)

1342. 3-CHLORO-D-ALANINE-DEHYDROCHLORINASE-RXN (_3-CHLORO-D-ALANINE-DEHYDROCHLORINASE-RXN)
   H2O: H2O + 3-chloro-D-alanine: C3H6NO2Cl <-> pyruvate: C3H3O3 + ammonia: H3N + chloride: Cl + 2 H+: H  (CCO-CYTOSOL)

1343. 4.5.1.4-RXN (_4.5.1.4-RXN)
   H2O: H2O + L-2-amino-4-chloropent-4-enoate: C5H8NO2Cl <-> 2-oxopentenoate: C5H5O3 + ammonia: H3N + chloride: Cl + 2 H+: H  (CCO-CYTOSOL)

1344. 6.3.1.4-RXN (_6.3.1.4-RXN)
   ammonia: H3N + L-aspartate: C4H6NO4 + ATP: C10H13N5O13P3 <-> H+: H + phosphate: HO4P + L-asparagine: C4H8N2O3 + ADP: C10H12N5O10P2  (CCO-CYTOSOL)

1345. RXN0-5209
   ATP: C10H13N5O13P3 + ADP: C10H12N5O10P2 <-> 5',5'''-diadenosine triphosphate: C20H24N10O16P3 + diphosphate: HO7P2  (CCO-CYTOSOL)

1346. 7-DMATS (RXN-11191)
   dimethylallyl diphosphate: C5H9O7P2 + L-tryptophan: C11H12N2O2 <-> diphosphate: HO7P2 + 7-(3-methylbut-2-enyl)-L-tryptophan: C16H20N2O2  (CCO-CYTOSOL)

1347. 4-hydroxybenzoate nonaprenyltransferase (RXN-11368)
   a polyisoprenyl diphosphate: + 4-hydroxybenzoate: C7H5O3 <-> a 4-hydroxy-3-polyprenylbenzoate: C11H10O3R + diphosphate: HO7P2  (CCO-CYTOSOL)

1348. RXN-11458
   all-trans-geranyl-geranyl diphosphate: C20H33O7P2 + 3 isopentenyl diphosphate: C5H9O7P2 <-> all-trans-heptaprenyl diphosphate: C35H57O7P2 + 3 diphosphate: HO7P2  (CCO-CYTOSOL)

1349. GGTase-I (RXN-3701)
   all-trans-geranyl-geranyl diphosphate: C20H33O7P2 + a protein L-cysteine: C3H6N2OProtein2S <-> a S-geranylgeranyl protein: C23H37NOProtein2S + diphosphate: HO7P2  (CCO-CYTOSOL)

1350. RXN-7673
   H+: H + chlorophyllide b: C35H31N4O6Mg + all-trans-geranyl-geranyl diphosphate: C20H33O7P2 <-> geranylgeranyl-chlorophyll b: C55H64N4O6Mg + diphosphate: HO7P2  (CCO-CYTOSOL)

1351. rxn07706 (RXN1F-144)
   2 all-trans-geranyl-geranyl diphosphate: C20H33O7P2 <-> all-trans-phytoene: C40H64 + 2 diphosphate: HO7P2  (CCO-CYTOSOL)

1352. RXN1F-145
   all-trans-phytoene: C40H64 <-> 4 H+: H + all-trans-zeta-carotene: C40H60  (CCO-CYTOSOL)

1353. RXN1F-146
   all-trans-zeta-carotene: C40H60 <-> all-trans-lycopene: C40H56 + 4 H+: H  (CCO-CYTOSOL)

1354. RXN-11402
   7',9'-cis-lycopene: C40H56 <-> all-trans-lycopene: C40H56  (CCO-CYTOSOL)

1355. RXN0-5259
   a quinone: + 2 H+: H + 2 e-: <-> a quinol:  (CCO-CYTOSOL)

1356. MCAD (RXN-11239)
   a cyclic alcohol: + a quinone: <-> a cyclic ketone: + a quinol:  (CCO-CYTOSOL)

1357. 1.10.99.2-RXN (_1.10.99.2-RXN)
   1-(beta-D-ribofuranosyl)-1,4-dihydronicotinamide: C11H16N2O5 + a quinone: <-> a quinol: + 1-(beta-D ribofuranosyl)nicotinamide: C11H15N2O5  (CCO-CYTOSOL)

1358. 1.17.5.1-RXN (_1.17.5.1-RXN)
   phenylacetyl-CoA: C29H38N7O17P3S + H2O: H2O + 2 a quinone: <-> 2 a quinol: + phenylglyoxylyl-CoA: C29H36N7O18P3S  (CCO-CYTOSOL)

1359. 3.1.2.25-RXN (_3.1.2.25-RXN)
   phenylglyoxylyl-CoA: C29H36N7O18P3S + H2O: H2O <-> phenylglyoxylate: C8H5O3 + H+: H + coenzyme A: C21H32N7O16P3S  (CCO-CYTOSOL)

1360. ENZRXN-141-RXN
   H+: H + butyryl-CoA: C25H38N7O17P3S + NADH: C21H27N7O14P2 <-> butyraldehyde: C4H8O + NAD+: C21H26N7O14P2 + coenzyme A: C21H32N7O16P3S  (CCO-CYTOSOL)

1361. LONG-CHAIN-FATTY-ACYL-COA-REDUCTASE-RXN
   a long-chain aldehyde: CHOR + coenzyme A: C21H32N7O16P3S + NADP+: C21H25N7O17P3 <-> a long-chain acyl-CoA: C23H37N7O17RP3S + NADPH: C21H26N7O17P3 + H+: H  (CCO-CYTOSOL)

1362. 24-DICHLOROPHENOL-6-MONOOXYGENASE-RXN (_24-DICHLOROPHENOL-6-MONOOXYGENASE-RXN)
   2,4-dichlorophenol: C6H4OCl2 + oxygen: O2 + NADPH: C21H26N7O17P3 + H+: H <-> 3,5-dichlorocatechol: C6H4O2Cl2 + H2O: H2O + NADP+: C21H25N7O17P3  (CCO-CYTOSOL)

1363. 3-HYDROXYBENZOATE-4-MONOOXYGENASE-RXN (_3-HYDROXYBENZOATE-4-MONOOXYGENASE-RXN)
   H+: H + oxygen: O2 + NADPH: C21H26N7O17P3 + 3-hydroxybenzoate: C7H5O3 <-> H2O: H2O + NADP+: C21H25N7O17P3 + protocatechuate: C7H5O4  (CCO-CYTOSOL)

1364. 4-HYDROXYBENZOATE-3-MONOOXYGENASE-RXN (_4-HYDROXYBENZOATE-3-MONOOXYGENASE-RXN)
   4-hydroxybenzoate: C7H5O3 + oxygen: O2 + NADPH: C21H26N7O17P3 + H+: H <-> protocatechuate: C7H5O4 + H2O: H2O + NADP+: C21H25N7O17P3  (CCO-CYTOSOL)

1365. albendazole,NADPH:oxygen oxidoreductase (sulfoxide-forming) (ALBENDAZOLE-MONOOXYGENASE-RXN)
   H+: H + oxygen: O2 + NADPH: C21H26N7O17P3 + albendazole: C12H15N3O2S <-> H2O: H2O + NADP+: C21H25N7O17P3 + albendazole s-oxide: C12H15N3O3S  (CCO-CYTOSOL)

1366. cyclopentanone,NADPH:oxygen oxidoreductase (5-hydroxylating, (CYCLOPENTANONE-MONOOXYGENASE-RXN)
   H+: H + oxygen: O2 + NADPH: C21H26N7O17P3 + cyclopentanone: C5H8O <-> H2O: H2O + NADP+: C21H25N7O17P3 + 5-valerolactone: C5H8O2  (CCO-CYTOSOL)

1367. Flavonoid 3'-hydroxylase (FLAVONOID-3-MONOOXYGENASE-RXN)
   oxygen: O2 + NADPH: C21H26N7O17P3 + a flavonoid: <-> H2O: H2O + NADP+: C21H25N7O17P3 + a 3'-hydroxy-flavonoid:  (CCO-CYTOSOL)

1368. RXN-10126
   H+: H + oxygen: O2 + NADPH: C21H26N7O17P3 + phenol: C6H6O <-> H2O: H2O + NADP+: C21H25N7O17P3 + catechol: C6H6O2  (CCO-CYTOSOL)

1369. 1.3.1.19-RXN (_1.3.1.19-RXN)
   NAD+: C21H26N7O14P2 + cis-1,2-dihydrobenzene-1,2-diol: C6H8O2 <-> H+: H + NADH: C21H27N7O14P2 + catechol: C6H6O2  (CCO-CYTOSOL)

1370. 1.3.1.20-RXN (_1.3.1.20-RXN)
   NADP+: C21H25N7O17P3 + trans-1,2-Dihydrobenzene-1,2-diol: C6H8O2 <-> H+: H + NADPH: C21H26N7O17P3 + catechol: C6H6O2  (CCO-CYTOSOL)

1371. 3-epi-6-deoxocathasterone 2,3-monooxygenase (RXN-11052)
   6-deoxocathasterone: C28H50O2 + oxygen: O2 + NADPH: C21H26N7O17P3 + H+: H <-> 6-deoxotyphasterol: C28H50O3 + NADP+: C21H25N7O17P3 + H2O: H2O  (CCO-CYTOSOL)

1372. flavanone,NADPH:oxygen oxidoreductase (RXN-7783)
   a flavanone: + NADPH: C21H26N7O17P3 + oxygen: O2 <-> a hydroxyflavonone: + NADP+: C21H25N7O17P3 + H2O: H2O  (CCO-CYTOSOL)

1373. Ketosteroid,NADPH:oxygen oxidoreductase (20-hydroxylating, (RXN-7817)
   progesterone: C21H30O2 + NADPH: C21H26N7O17P3 + H+: H + oxygen: O2 <-> testosterone acetate: C21H30O3 + NADP+: C21H25N7O17P3 + H2O: H2O  (CCO-CYTOSOL)

1374. RXN-7876
   H+: H + sitosterol: C29H50O + oxygen: O2 + NADPH: C21H26N7O17P3 <-> (22alpha)-hydroxy-sitosterol: C29H50O2 + H2O: H2O + NADP+: C21H25N7O17P3  (CCO-CYTOSOL)

1375. RXN-7877
   H+: H + isofucosterol: C29H48O + oxygen: O2 + NADPH: C21H26N7O17P3 <-> (22alpha)-hydroxy-isofucosterol: C29H48O2 + H2O: H2O + NADP+: C21H25N7O17P3  (CCO-CYTOSOL)

1376. RXN-7878
   H+: H + cholestanol: C27H48O + oxygen: O2 + NADPH: C21H26N7O17P3 <-> (22alpha)-hydroxy-cholestanol: C27H48O2 + H2O: H2O + NADP+: C21H25N7O17P3  (CCO-CYTOSOL)

1377. taurochenodeoxycholate,NADPH:oxygen (RXN-7976)
   taurochenodeoxycholate: C26H44NO6S + NADPH: C21H26N7O17P3 + H+: H + oxygen: O2 <-> taurohyocholate: C26H44NO7S + NADP+: C21H25N7O17P3 + H2O: H2O  (CCO-CYTOSOL)

1378. lithocholate,NADPH:oxygen oxidoreductase(6alpha-hydroxylating) (RXN-7977)
   lithocholate: C24H39O3 + NADPH: C21H26N7O17P3 + H+: H + oxygen: O2 <-> hyodeoxycholate: C24H39O4 + NADP+: C21H25N7O17P3 + H2O: H2O  (CCO-CYTOSOL)

1379. tetrachlorophenol,NADPH:oxygen oxidoreductase (hydroxylating) (RXN-8670)
   2,3,5,6-tetracholorphenol: C6HOCl4 + NADPH: C21H26N7O17P3 + oxygen: O2 <-> tetrachlorohydroquinone: C6O2Cl4 + NADP+: C21H25N7O17P3 + H2O: H2O  (CCO-CYTOSOL)

1380. 3' hydroxy flavanone 5'-hydroxylase (RXN-8671)
   a 3' hydroxy flavanone: C15H12O3 + NADPH: C21H26N7O17P3 + oxygen: O2 <-> a 3',5'-dihydroxy isoflavanone: C15H12O4 + NADP+: C21H25N7O17P3 + H2O: H2O  (CCO-CYTOSOL)

1381. (-)-menthone,NADPH:oxygen oxidoreductase (RXN-9390)
   a dihydrocarvone: C10H16O + NADPH: C21H26N7O17P3 + H+: H + oxygen: O2 <-> a 4-isopropenyl-7-methyloxepan-2-one: C10H16O2 + NADP+: C21H25N7O17P3 + H2O: H2O  (CCO-CYTOSOL)